A KEGG organism pathway
Organism: Plasmodium yoelii (Eukaryotes > Protists > Alveolates > Apicomplexans)
The steps and any description are KEGG's general ones. This genome's genes are matched to them by orthology.

Reaction sequence 1:
(1) Acetyl-[acyl-carrier protein] + Malonyl-[acyl-carrier protein] => Acetoacetyl-[acp]. Acetyl-[acyl-carrier protein] + Malonyl-[acyl-carrier protein] <=> Acetoacetyl-[acp] + CO2 + Acyl-carrier protein (R04355, EC 2.3.1.179). Catalysed by 3-oxoacyl-[acyl-carrier-protein] synthase II: PY17X_1126500.
(2) Acetoacetyl-[acp] => (3R)-3-Hydroxybutanoyl-[acyl-carrier protein]. (3R)-3-Hydroxybutanoyl-[acyl-carrier protein] + NADP+ <=> Acetoacetyl-[acp] + NADPH + H+ (R04533, EC 1.1.1.100). Catalysed by 3-oxoacyl-[acyl-carrier protein] reductase: PY17X_0827100.
(3) (3R)-3-Hydroxybutanoyl-[acyl-carrier protein] => But-2-enoyl-[acyl-carrier protein]. (3R)-3-Hydroxybutanoyl-[acyl-carrier protein] <=> But-2-enoyl-[acyl-carrier protein] + H2O (R04428, EC 4.2.1.59). Catalysed by 3-hydroxyacyl-[acyl-carrier-protein] dehydratase: PY17X_1342900.
(4) But-2-enoyl-[acyl-carrier protein] => Butyryl-[acp]. Butyryl-[acp] + NAD+ <=> But-2-enoyl-[acyl-carrier protein] + NADH + H+ (R04429, EC 1.3.1.9). Catalysed by enoyl-[acyl-carrier protein] reductase I: PY17X_1233300. Alternatively: Butyryl-[acp] + NADP+ <=> But-2-enoyl-[acyl-carrier protein] + NADPH + H+ (R04430, EC 1.3.1.10). Catalysed by enoyl-[acyl-carrier protein] reductase I: PY17X_1233300.
(5) Butyryl-[acp] + Malonyl-[acyl-carrier protein] => 3-Oxohexanoyl-[acp]. Butyryl-[acp] + Malonyl-[acyl-carrier protein] <=> 3-Oxohexanoyl-[acp] + CO2 + Acyl-carrier protein (R04952, EC 2.3.1.179). Catalysed by 3-oxoacyl-[acyl-carrier-protein] synthase II: PY17X_1126500.
(6) 3-Oxohexanoyl-[acp] => (3R)-3-Hydroxyhexanoyl-[acyl-carrier protein]. (3R)-3-Hydroxyhexanoyl-[acyl-carrier protein] + NADP+ <=> 3-Oxohexanoyl-[acp] + NADPH + H+ (R04953, EC 1.1.1.100). Catalysed by 3-oxoacyl-[acyl-carrier protein] reductase: PY17X_0827100.
(7) (3R)-3-Hydroxyhexanoyl-[acyl-carrier protein] => trans-Hex-2-enoyl-[acp]. (3R)-3-Hydroxyhexanoyl-[acyl-carrier protein] <=> trans-Hex-2-enoyl-[acp] + H2O (R04954, EC 4.2.1.59). Catalysed by 3-hydroxyacyl-[acyl-carrier-protein] dehydratase: PY17X_1342900.
(8) trans-Hex-2-enoyl-[acp] => Hexanoyl-[acp]. Hexanoyl-[acp] + NAD+ <=> trans-Hex-2-enoyl-[acp] + NADH + H+ (R04955, EC 1.3.1.9). Catalysed by enoyl-[acyl-carrier protein] reductase I: PY17X_1233300. Alternatively: Hexanoyl-[acp] + NADP+ <=> trans-Hex-2-enoyl-[acp] + NADPH + H+ (R04956, EC 1.3.1.10). Catalysed by enoyl-[acyl-carrier protein] reductase I: PY17X_1233300.
(9) Hexanoyl-[acp] + Malonyl-[acyl-carrier protein] => 3-Oxooctanoyl-[acp]. Hexanoyl-[acp] + Malonyl-[acyl-carrier protein] <=> 3-Oxooctanoyl-[acp] + CO2 + Acyl-carrier protein (R04957, EC 2.3.1.179). Catalysed by 3-oxoacyl-[acyl-carrier-protein] synthase II: PY17X_1126500.
(10) 3-Oxooctanoyl-[acp] => (3R)-3-Hydroxyoctanoyl-[acyl-carrier protein]. (3R)-3-Hydroxyoctanoyl-[acyl-carrier protein] + NADP+ <=> 3-Oxooctanoyl-[acp] + NADPH + H+ (R04536, EC 1.1.1.100). Catalysed by 3-oxoacyl-[acyl-carrier protein] reductase: PY17X_0827100.
(11) (3R)-3-Hydroxyoctanoyl-[acyl-carrier protein] => trans-Oct-2-enoyl-[acp]. (3R)-3-Hydroxyoctanoyl-[acyl-carrier protein] <=> trans-Oct-2-enoyl-[acp] + H2O (R04537, EC 4.2.1.59). Catalysed by 3-hydroxyacyl-[acyl-carrier-protein] dehydratase: PY17X_1342900.
(12) trans-Oct-2-enoyl-[acp] => Octanoyl-[acp]. Octanoyl-[acp] + NAD+ <=> trans-Oct-2-enoyl-[acp] + NADH + H+ (R04958, EC 1.3.1.9). Catalysed by enoyl-[acyl-carrier protein] reductase I: PY17X_1233300. Alternatively: Octanoyl-[acp] + NADP+ <=> trans-Oct-2-enoyl-[acp] + NADPH + H+ (R04959, EC 1.3.1.10). Catalysed by enoyl-[acyl-carrier protein] reductase I: PY17X_1233300.
(13) Octanoyl-[acp] + Malonyl-[acyl-carrier protein] => 3-Oxodecanoyl-[acp]. Octanoyl-[acp] + Malonyl-[acyl-carrier protein] <=> 3-Oxodecanoyl-[acp] + CO2 + Acyl-carrier protein (R04960, EC 2.3.1.179). Catalysed by 3-oxoacyl-[acyl-carrier-protein] synthase II: PY17X_1126500.
(14) 3-Oxodecanoyl-[acp] => (3R)-3-Hydroxydecanoyl-[acyl-carrier protein]. (3R)-3-Hydroxydecanoyl-[acyl-carrier protein] + NADP+ <=> 3-Oxodecanoyl-[acp] + NADPH (R04534, EC 1.1.1.100). Catalysed by 3-oxoacyl-[acyl-carrier protein] reductase: PY17X_0827100.
(15) (3R)-3-Hydroxydecanoyl-[acyl-carrier protein] => trans-Dec-2-enoyl-[acp]. (3R)-3-Hydroxydecanoyl-[acyl-carrier protein] <=> trans-Dec-2-enoyl-[acp] + H2O (R04535, EC 4.2.1.59). Catalysed by 3-hydroxyacyl-[acyl-carrier-protein] dehydratase: PY17X_1342900.
(16) trans-Dec-2-enoyl-[acp] => Decanoyl-[acp]. Decanoyl-[acp] + NAD+ <=> trans-Dec-2-enoyl-[acp] + NADH + H+ (R04961, EC 1.3.1.9). Catalysed by enoyl-[acyl-carrier protein] reductase I: PY17X_1233300. Alternatively: Decanoyl-[acp] + NADP+ <=> trans-Dec-2-enoyl-[acp] + NADPH + H+ (R04962, EC 1.3.1.10). Catalysed by enoyl-[acyl-carrier protein] reductase I: PY17X_1233300.
(17) Decanoyl-[acp] + Malonyl-[acyl-carrier protein] => 3-Oxododecanoyl-[acp]. Decanoyl-[acp] + Malonyl-[acyl-carrier protein] <=> 3-Oxododecanoyl-[acp] + CO2 + Acyl-carrier protein (R04963, EC 2.3.1.179). Catalysed by 3-oxoacyl-[acyl-carrier-protein] synthase II: PY17X_1126500.
(18) 3-Oxododecanoyl-[acp] => (3R)-3-Hydroxydodecanoyl-[acyl-carrier protein]. (3R)-3-Hydroxydodecanoyl-[acyl-carrier protein] + NADP+ <=> 3-Oxododecanoyl-[acp] + NADPH + H+ (R04964, EC 1.1.1.100). Catalysed by 3-oxoacyl-[acyl-carrier protein] reductase: PY17X_0827100.
(19) (3R)-3-Hydroxydodecanoyl-[acyl-carrier protein] => trans-Dodec-2-enoyl-[acp]. (3R)-3-Hydroxydodecanoyl-[acyl-carrier protein] <=> trans-Dodec-2-enoyl-[acp] + H2O (R04965, EC 4.2.1.59). Catalysed by 3-hydroxyacyl-[acyl-carrier-protein] dehydratase: PY17X_1342900.
(20) trans-Dodec-2-enoyl-[acp] => Dodecanoyl-[acyl-carrier protein]. Dodecanoyl-[acyl-carrier protein] + NAD+ <=> trans-Dodec-2-enoyl-[acp] + NADH + H+ (R04724, EC 1.3.1.9). Catalysed by enoyl-[acyl-carrier protein] reductase I: PY17X_1233300. Alternatively: Dodecanoyl-[acyl-carrier protein] + NADP+ <=> trans-Dodec-2-enoyl-[acp] + NADPH + H+ (R04725, EC 1.3.1.10). Catalysed by enoyl-[acyl-carrier protein] reductase I: PY17X_1233300.
(21) Dodecanoyl-[acyl-carrier protein] + Malonyl-[acyl-carrier protein] => 3-Oxotetradecanoyl-[acp]. Dodecanoyl-[acyl-carrier protein] + Malonyl-[acyl-carrier protein] <=> 3-Oxotetradecanoyl-[acp] + CO2 + Acyl-carrier protein (R04726, EC 2.3.1.179). Catalysed by 3-oxoacyl-[acyl-carrier-protein] synthase II: PY17X_1126500.
(22) 3-Oxotetradecanoyl-[acp] => (3R)-3-Hydroxytetradecanoyl-[acyl-carrier protein]. (3R)-3-Hydroxytetradecanoyl-[acyl-carrier protein] + NADP+ <=> 3-Oxotetradecanoyl-[acp] + NADPH + H+ (R04566, EC 1.1.1.100). Catalysed by 3-oxoacyl-[acyl-carrier protein] reductase: PY17X_0827100.
(23) (3R)-3-Hydroxytetradecanoyl-[acyl-carrier protein] => trans-Tetradec-2-enoyl-[acp]. (3R)-3-Hydroxytetradecanoyl-[acyl-carrier protein] <=> trans-Tetradec-2-enoyl-[acp] + H2O (R04568, EC 4.2.1.59). Catalysed by 3-hydroxyacyl-[acyl-carrier-protein] dehydratase: PY17X_1342900.
(24) trans-Tetradec-2-enoyl-[acp] => Tetradecanoyl-[acp]. Tetradecanoyl-[acp] + NAD+ <=> trans-Tetradec-2-enoyl-[acp] + NADH + H+ (R04966, EC 1.3.1.9). Catalysed by enoyl-[acyl-carrier protein] reductase I: PY17X_1233300. Alternatively: Tetradecanoyl-[acp] + NADP+ <=> trans-Tetradec-2-enoyl-[acp] + NADPH + H+ (R04967, EC 1.3.1.10). Catalysed by enoyl-[acyl-carrier protein] reductase I: PY17X_1233300.
(25) Tetradecanoyl-[acp] + Malonyl-[acyl-carrier protein] => 3-Oxohexadecanoyl-[acp]. Tetradecanoyl-[acp] + Malonyl-[acyl-carrier protein] <=> 3-Oxohexadecanoyl-[acp] + CO2 + Acyl-carrier protein (R04968, EC 2.3.1.179). Catalysed by 3-oxoacyl-[acyl-carrier-protein] synthase II: PY17X_1126500.
(26) 3-Oxohexadecanoyl-[acp] => (3R)-3-Hydroxypalmitoyl-[acyl-carrier protein]. (3R)-3-Hydroxypalmitoyl-[acyl-carrier protein] + NADP+ <=> 3-Oxohexadecanoyl-[acp] + NADPH + H+ (R04543, EC 1.1.1.100). Catalysed by 3-oxoacyl-[acyl-carrier protein] reductase: PY17X_0827100.
(27) (3R)-3-Hydroxypalmitoyl-[acyl-carrier protein] => trans-Hexadec-2-enoyl-[acp]. (3R)-3-Hydroxypalmitoyl-[acyl-carrier protein] <=> trans-Hexadec-2-enoyl-[acp] + H2O (R04544, EC 4.2.1.59). Catalysed by 3-hydroxyacyl-[acyl-carrier-protein] dehydratase: PY17X_1342900.
(28) trans-Hexadec-2-enoyl-[acp] => Hexadecanoyl-[acp]. Hexadecanoyl-[acp] + NAD+ <=> trans-Hexadec-2-enoyl-[acp] + NADH + H+ (R04969, EC 1.3.1.9). Catalysed by enoyl-[acyl-carrier protein] reductase I: PY17X_1233300. Alternatively: Hexadecanoyl-[acp] + NADP+ <=> trans-Hexadec-2-enoyl-[acp] + NADPH + H+ (R04970, EC 1.3.1.10). Catalysed by enoyl-[acyl-carrier protein] reductase I: PY17X_1233300.

Reaction sequence 2 (genes listed for only part of it):
(1) Acetyl-CoA => Malonyl-CoA. ATP + Acetyl-CoA + HCO3- <=> ADP + Orthophosphate + Malonyl-CoA (R00742, EC 6.4.1.2). Catalysed by acetyl-CoA carboxylase / biotin carboxylase 1: PY17X_1337500.
(2) Malonyl-CoA => Malonyl-[acyl-carrier protein]. Malonyl-CoA + Acyl-carrier protein <=> CoA + Malonyl-[acyl-carrier protein] (R01626, EC 2.3.1.39). Catalysed by [acyl-carrier-protein] S-malonyltransferase: PY17X_1412300.
(3) From the substrate of step 1: Acetyl-CoA => Acetyl-[acyl-carrier protein]. Reaction R01624. No gene is listed for this step.
(4) Acetyl-[acyl-carrier protein] + Malonyl-[acyl-carrier protein] => Acetoacetyl-[acp]. Reaction R04355 (PY17X_1126500), as in step 1 of reaction sequence 1.
Alternative to steps 3-4: Acetyl-CoA + Malonyl-[acyl-carrier protein] => Acetoacetyl-[acp]. Acetyl-CoA + Malonyl-[acyl-carrier protein] <=> Acetoacetyl-[acp] + CoA + CO2 (R10707, EC 2.3.1.180). Catalysed by 3-oxoacyl-[acyl-carrier-protein] synthase III: PY17X_0308800.

Further reactions:
3-Oxohexanoyl-CoA <=> Butanoyl-CoA + Acetyl-CoA. Acetyl-CoA + Butanoyl-CoA <=> CoA + 3-Oxohexanoyl-CoA (R01177, EC 2.3.1.9). Catalysed by acetyl-CoA C-acetyltransferase: PY17X_1318400.
Acetoacetyl-CoA <=> Acetyl-CoA. 2 Acetyl-CoA <=> CoA + Acetoacetyl-CoA (R00238, EC 2.3.1.9). Catalysed by acetyl-CoA C-acetyltransferase: PY17X_1318400.
Hexadecanoic acid => Palmitoyl-CoA. ATP + Hexadecanoic acid + CoA <=> AMP + Palmitoyl-CoA + Diphosphate (R01280, EC 6.2.1.3). Catalysed by long-chain-fatty-acid---CoA ligase: PY17X_0312300, PY17X_1243100, PY17X_1455800.
Hexadecanoyl-[acp] => 3-Oxostearoyl-[acp]. Hexadecanoyl-[acp] + Malonyl-[acyl-carrier protein] <=> 3-Oxostearoyl-[acp] + Acyl-carrier protein + CO2 (R07762, EC 2.3.1.179, 2.3.1.199). Catalysed by 3-oxoacyl-[acyl-carrier-protein] synthase II: PY17X_1126500; elongation of very long chain fatty acids protein 6: PY17X_0205700.
3-Oxostearoyl-[acp] => (3R)-3-Hydroxyoctadecanoyl-[acyl-carrier protein]. 3-Oxostearoyl-[acp] + NADPH + H+ <=> (3R)-3-Hydroxyoctadecanoyl-[acyl-carrier protein] + NADP+ (R07763, EC 1.1.1.100). Catalysed by 3-oxoacyl-[acyl-carrier protein] reductase: PY17X_0827100.
(3R)-3-Hydroxyoctadecanoyl-[acyl-carrier protein] => (2E)-Octadecenoyl-[acp]. (3R)-3-Hydroxyoctadecanoyl-[acyl-carrier protein] <=> (2E)-Octadecenoyl-[acp] + H2O (R07764, EC 2.3.1.-, 4.2.1.-). Catalysed by 3-hydroxyacyl-[acyl-carrier-protein] dehydratase: PY17X_1342900.
(2E)-Octadecenoyl-[acp] => Octadecanoyl-[acyl-carrier protein]. (2E)-Octadecenoyl-[acp] + NADH + H+ <=> Octadecanoyl-[acyl-carrier protein] + NAD+ (R07765, EC 1.3.1.9). Catalysed by enoyl-[acyl-carrier protein] reductase I: PY17X_1233300.
Palmitoyl-CoA => 3-Oxostearoyl-CoA. Malonyl-CoA + Palmitoyl-CoA <=> 3-Oxostearoyl-CoA + CoA + CO2 (R07758, EC 2.3.1.199). Catalysed by elongation of very long chain fatty acids protein 6: PY17X_0205700.
3-Oxostearoyl-CoA => 3-Hydroxyoctadecanoyl-CoA. 3-Oxostearoyl-CoA + NADPH + H+ <=> 3-Hydroxyoctadecanoyl-CoA + NADP+ (R07759, EC 1.1.1.330). Catalysed by 17beta-estradiol 17-dehydrogenase / very-long-chain 3-oxoacyl-CoA reductase: PY17X_0523800.
3-Hydroxyoctadecanoyl-CoA => (2E)-Octadecenoyl-CoA. 3-Hydroxyoctadecanoyl-CoA <=> (2E)-Octadecenoyl-CoA + H2O (R07760, EC 4.2.1.134). Catalysed by very-long-chain (3R)-3-hydroxyacyl-CoA dehydratase: PY17X_1351400.
(2E)-Octadecenoyl-CoA => Stearoyl-CoA. (2E)-Octadecenoyl-CoA + NADPH + H+ <=> Stearoyl-CoA + NADP+ (R07761, EC 1.3.1.93). Catalysed by very-long-chain enoyl-CoA reductase: PY17X_0914200.
Links Stearoyl-CoA and Oleoyl-CoA. Stearoyl-CoA + 2 Ferrocytochrome b5 + Oxygen + 2 H+ <=> Oleoyl-CoA + 2 Ferricytochrome b5 + 2 H2O (R02222, EC 1.14.19.1). Catalysed by stearoyl-CoA desaturase (Delta-9 desaturase): PY17X_1111900.

Other genes on the map:
PY17X_0106200: long chain polyunsaturated fatty acid elongation enzyme, putative [K10249; EC 2.3.1.199]

The pathway described above: Fatty acid metabolism - Plasmodium yoelii
KEGG pathway pyo01212
Class: Pathway map

Modules complete in this genome:
beta-Oxidation, acyl-CoA synthesis (M00086)
Fatty acid elongation in endoplasmic reticulum (M00415)
Fatty acid biosynthesis, initiation (M00082)
Fatty acid biosynthesis, elongation (M00083)

Related pathways:
Citrate cycle (TCA cycle)
